GCA_030284685.1 (dienerlab/2026_strain_course): even iso-branched-chain fatty acid biosynthesis
Organism: an organism or community that the file does not name
59 reactions and 11 genes.

1. L-Leucine:2-oxoglutarate aminotransferase, EC 2.6.1.42
   2-Oxoglutarate + L-Leucine ⇌ L-Glutamate + 4MOP  (cytosol)
   Genes: JASUZV010000008_1_68
   KEGG R01090; MetaNetX MNXR96229

2. L-Valine:2-oxoglutarate aminotransferase, EC 2.6.1.42
   2-Oxoglutarate + L-Valine ⇌ L-Glutamate + 3-Methyl-2-oxobutanoate  (cytosol)
   Genes: JASUZV010000008_1_68
   KEGG R01214; MetaNetX MNXR96230

3. L-Isoleucine:2-oxoglutarate aminotransferase, EC 2.6.1.42
   2-Oxoglutarate + L-Isoleucine ⇌ L-Glutamate + 3MOP  (cytosol)
   Genes: JASUZV010000008_1_68
   KEGG R02199; MetaNetX MNXR96228

4. (S)-3-methyl-2-oxopentanoate:NAD+ 2-oxidoreductase (CoA-methylbutanoylating), EC 1.2.1.25
   NAD + CoA + 3MOP → CO2 + NADH + 2-Methylbutyryl-CoA  (cytosol)
   Genes: JASUZV010000003_1_84
   MetaNetX MNXR102174

5. 3-methyl-2-oxobutanoate:NAD+ oxidoreductase (CoA-mehtylpropanoylating), EC 1.2.1.25
   NAD + CoA + 3-Methyl-2-oxobutanoate → CO2 + NADH + Isobutyryl-CoA  (cytosol)
   Genes: JASUZV010000003_1_84
   KEGG R01210; MetaNetX MNXR102173

6. 4-methyl-2-oxopentanoate:NAD+ oxidoreductase (CoA-mehtylpropanoylating), EC 1.2.1.25
   NAD + CoA + 4MOP → CO2 + NADH + Isovaleryl-CoA  (cytosol)
   Genes: JASUZV010000003_1_84
   KEGG R01651; MetaNetX MNXR102172

7. Dodecanoyl-[acyl-carrier protein]:malonyl-CoA C-acyltransferase(decarboxylating, oxoacyl- and enoyl-reducing), EC 1.3.1.9
   H+ + NADH + (2E)-Dodecenoyl-[acp] → NAD + Dodecanoyl-ACP  (cytosol)
   Genes: JASUZV010000005_1_31 or JASUZV010000016_1_13
   KEGG R04724; MetaNetX MNXR109080

8. dodecanoyl-[acyl-carrier-protein]:malonyl-[acyl-carrier-protein] C-acyltransferase (decarboxylating), EC 2.3.1.180
   H+ + Dodecanoyl-ACP + Malonyl-acyl-carrierprotein- → CO2 + 3-oxotetradecanoyl-acp + ACP  (cytosol)
   Genes: JASUZV010000005_1_31 or JASUZV010000016_1_11 or JASUZV010000016_1_15 or JASUZV010000016_1_16
   KEGG R04726; MetaNetX MNXR109082

9. Dodecanoyl-[acyl-carrier-protein] hydrolase, EC 3.1.2.21
   H2O + Dodecanoyl-ACP → H+ + ACP + ddca  (cytosol)
   Genes: JASUZV010000002_1_16 or JASUZV010000003_1_156 or JASUZV010000005_1_31 or JASUZV010000015_1_22
   KEGG R04014; MetaNetX MNXR108591

10. (3R)-3-Hydroxybutanoyl-[acyl-carrier-protein] hydro-lyase, EC 4.2.1.59
   (R)-3-Hydroxybutanoyl-[acyl-carrier protein] → H2O + But-2-enoyl-[acyl-carrier protein]  (cytosol)
   Genes: JASUZV010000016_1_18
   KEGG R04428; MetaNetX MNXR94886

11. Butyryl-[acyl-carrier protein]:malonyl-CoA C-acyltransferase(decarboxylating, oxoacyl- and enoyl-reducing), EC 1.3.1.9
   H+ + NADH + But-2-enoyl-[acyl-carrier protein] → NAD + Butyryl-ACP  (cytosol)
   Genes: JASUZV010000005_1_31 or JASUZV010000016_1_13
   KEGG R04429; MetaNetX MNXR108883

12. butyryl-[acyl-carrier protein]:malonyl-[acyl-carrier-protein] C-acyltransferase (decarboxylating), EC 2.3.1.180
   H+ + Butyryl-ACP + Malonyl-acyl-carrierprotein- → CO2 + 3-Oxohexanoyl-[acp] + ACP  (cytosol)
   Genes: JASUZV010000005_1_31 or JASUZV010000016_1_11 or JASUZV010000016_1_15 or JASUZV010000016_1_16
   KEGG R04952; MetaNetX MNXR109245

13. Butyryl-[acyl-carrier protein]:malonyl-CoA C-acyltransferase(decarboxylating, oxoacyl- and enoyl-reducing and thioester-hydrolysing), EC 1.3.1.10, 1.3.1.104, 1.3.1.39
   H+ + NADPH + But-2-enoyl-[acyl-carrier protein] → NADP + Butyryl-ACP  (cytosol)
   Genes: JASUZV010000016_1_13
   KEGG R04430; MetaNetX MNXR108884

14. 3-hydroxyacyl-[acyl-carrier-protein] dehydratase (n-C4:0), EC 4.2.1.59
   (R)-3-Hydroxyacyl-[acyl-carrier protein] ⇌ H2O + But-2-enoyl-[acyl-carrier protein]  (cytosol)
   Genes: JASUZV010000016_1_18

15. (3R)-3-Hydroxybutanoyl-[acyl-carrier-protein] hydro-lyase, EC 4.2.1.59
   D-3-Hydroxyhexanoyl-[acp] ⇌ H2O + (2E)-Hexenoyl-[acp]  (cytosol)
   Genes: JASUZV010000005_1_31 or JASUZV010000016_1_15 or JASUZV010000016_1_18
   KEGG R04954; MetaNetX MNXR94887

16. Hexanoyl-[acyl-carrier protein]:malonyl-CoA C-acyltransferase(decarboxylating, oxoacyl- and enoyl-reducing), EC 1.3.1.9
   H+ + NADH + (2E)-Hexenoyl-[acp] → NAD + Hexanoyl-ACP  (cytosol)
   Genes: JASUZV010000005_1_31 or JASUZV010000016_1_13
   KEGG R04955; MetaNetX MNXR109246

17. hexanoyl-[acyl-carrier protein]:malonyl-[acyl-carrier-protein] C-acyltransferase (decarboxylating), EC 2.3.1.180
   H+ + Hexanoyl-ACP + Malonyl-acyl-carrierprotein- → CO2 + 3-oxooctanoyl-acp + ACP  (cytosol)
   Genes: JASUZV010000005_1_31 or JASUZV010000016_1_11 or JASUZV010000016_1_15 or JASUZV010000016_1_16
   KEGG R04957; MetaNetX MNXR109248

18. Hexanoyl-[acyl-carrier protein]:oxoacyl- and enoyl-reducing and thioester-hydrolysing), EC 1.3.1.10, 1.3.1.104, 1.3.1.39
   H+ + NADPH + (2E)-Hexenoyl-[acp] → NADP + Hexanoyl-ACP  (cytosol)
   Genes: JASUZV010000005_1_31 or JASUZV010000016_1_13
   KEGG R04956; MetaNetX MNXR109247

19. (3R)-3-Hydroxypalmitoyl-[acyl-carrier-protein] hydro-lyase, EC 4.2.1.59
   R-3-hydroxypalmitoyl-acyl-carrierprotein- ⇌ H2O + (2E)-Hexadecenoyl-[acp]  (cytosol)
   Genes: JASUZV010000005_1_31 or JASUZV010000016_1_15 or JASUZV010000016_1_18
   KEGG R04544; MetaNetX MNXR94881

20. Hexadecanoyl-[acyl-carrier protein]:malonyl-CoA C-acyltransferase(decarboxylating, oxoacyl- and enoyl-reducing), EC 1.3.1.9
   H+ + NADH + (2E)-Hexadecenoyl-[acp] → NAD + hexadecanoyl-acp  (cytosol)
   Genes: JASUZV010000005_1_31 or JASUZV010000016_1_13
   KEGG R04969; MetaNetX MNXR109258

21. Hexadecanoyl-[acyl-carrier protein:malonyl-CoA C-acyltransferase(decarboxylating, oxoacyl- and enoyl-reducing and thioester-hydrolysing), EC 1.3.1.10, 1.3.1.104, 1.3.1.39
   H+ + NADPH + (2E)-Hexadecenoyl-[acp] → NADP + hexadecanoyl-acp  (cytosol)
   Genes: JASUZV010000005_1_31 or JASUZV010000016_1_13
   KEGG R04970; MetaNetX MNXR109259

22. trans hexadecenoyl-[acp] reductase, EC 1.3.1.9
   H+ + NADH + (2E)-Hexadecenoyl-[acp] → NAD + Palmitoyl-ACP  (cytosol)
   Genes: JASUZV010000016_1_13

23. trans hexadecenoyl-[acp] reductase (NADPH, B-specific), EC 1.3.1.10, 1.3.1.104, 1.3.1.39
   H+ + NADPH + (2E)-Hexadecenoyl-[acp] ⇌ NADP + Palmitoyl-ACP  (cytosol)
   Genes: JASUZV010000016_1_13

24. (3R)-3-Hydroxybutanoyl-[acyl-carrier-protein] hydro-lyase, EC 4.2.1.59
   (R)-3-Hydroxydecanoyl-[acyl-carrier protein] ⇌ H2O + (2E)-Decenoyl-[acp]  (cytosol)
   Genes: JASUZV010000005_1_31 or JASUZV010000016_1_15 or JASUZV010000016_1_18
   KEGG R04535; MetaNetX MNXR94876

25. Decanoyl-[acyl-carrier protein]:malonyl-CoA C-acyltransferase(decarboxylating, oxoacyl- and enoyl-reducing), EC 1.3.1.9
   H+ + NADH + (2E)-Decenoyl-[acp] → NAD + Decanoyl-ACP  (cytosol)
   Genes: JASUZV010000005_1_31 or JASUZV010000016_1_13
   KEGG R04961; MetaNetX MNXR109252

26. Decanoyl-[acyl-carrier protein]:malonyl-[acyl-carrier-protein] C-acyltransferase (decarboxylating), EC 2.3.1.180
   H+ + Decanoyl-ACP + Malonyl-acyl-carrierprotein- → CO2 + 3-oxododecanoyl-acp + ACP  (cytosol)
   Genes: JASUZV010000005_1_31 or JASUZV010000016_1_11 or JASUZV010000016_1_15 or JASUZV010000016_1_16
   KEGG R04963; MetaNetX MNXR109254

27. fatty-acyl-ACP hydrolase, EC 3.1.2.14
   H2O + Decanoyl-ACP → H+ + ACP + Decanoate  (cytosol)
   KEGG R08158; MetaNetX MNXR111735

28. Decanoyl-[acyl-carrier protein]:malonyl-CoA C-acyltransferase(decarboxylating, oxoacyl- and enoyl-reducing and thioester-hydrolysing), EC 1.3.1.10, 1.3.1.104, 1.3.1.39
   H+ + NADPH + (2E)-Decenoyl-[acp] → NADP + Decanoyl-ACP  (cytosol)
   Genes: JASUZV010000005_1_31 or JASUZV010000016_1_13
   KEGG R04962; MetaNetX MNXR109253

29. (3R)-3-Hydroxybutanoyl-[acyl-carrier-protein] hydro-lyase, EC 4.2.1.59
   (R)-3-Hydroxyoctanoyl-[acyl-carrier protein] → H2O + (2E)-Octenoyl-[acp]  (cytosol)
   Genes: JASUZV010000005_1_31 or JASUZV010000016_1_15 or JASUZV010000016_1_18
   KEGG R04537; MetaNetX MNXR94888

30. Octanoyl-[acyl-carrier protein]:malonyl-CoA C-acyltransferase(decarboxylating, oxoacyl- and enoyl-reducing), EC 1.3.1.9
   H+ + NADH + (2E)-Octenoyl-[acp] → NAD + Octanoyl-ACP  (cytosol)
   Genes: JASUZV010000005_1_31 or JASUZV010000016_1_13
   KEGG R04958; MetaNetX MNXR109249

31. Octanoyl-[acyl-carrier protein]:malonyl-[acyl-carrier-protein] C-acyltransferase (decarboxylating), EC 2.3.1.180
   H+ + Octanoyl-ACP + Malonyl-acyl-carrierprotein- → CO2 + 3-oxodecanoyl-acp + ACP  (cytosol)
   Genes: JASUZV010000005_1_31 or JASUZV010000016_1_11 or JASUZV010000016_1_15 or JASUZV010000016_1_16
   KEGG R04960; MetaNetX MNXR109251

32. fatty-acyl-ACP hydrolase, EC 3.1.2.14
   H2O + Octanoyl-ACP → H+ + ACP + octanoate  (cytosol)
   KEGG R08157; MetaNetX MNXR111734

33. Octanoyl-[acyl-carrier protein]:malonyl-CoA C-acyltransferase(decarboxylating, oxoacyl- and enoyl-reducing and thioester-hydrolysing), EC 1.3.1.10, 1.3.1.104, 1.3.1.39
   H+ + NADPH + (2E)-Octenoyl-[acp] → NADP + Octanoyl-ACP  (cytosol)
   Genes: JASUZV010000005_1_31 or JASUZV010000016_1_13
   KEGG R04959; MetaNetX MNXR109250

34. (3R)-3-Hydroxypalmitoyl-[acyl-carrier-protein] hydro-lyase, EC 4.2.1.59
   HMA ⇌ H2O + (2E)-Tetradecenoyl-[acp]  (cytosol)
   Genes: JASUZV010000005_1_31 or JASUZV010000016_1_15 or JASUZV010000016_1_18
   KEGG R04568; MetaNetX MNXR94879

35. Tetradecanoyl-[acyl-carrier protein]:malonyl-CoA C-acyltransferase(decarboxylating, oxoacyl- and enoyl-reducing), EC 1.3.1.9
   H+ + NADH + (2E)-Tetradecenoyl-[acp] → NAD + Myristoyl-ACP  (cytosol)
   Genes: JASUZV010000005_1_31 or JASUZV010000016_1_13
   KEGG R04966; MetaNetX MNXR109255

36. Tetradecanoyl-[acyl-carrier protein]:malonyl-[acyl-carrier-protein] C-acyltransferase (decarboxylating), EC 2.3.1.180
   H+ + Myristoyl-ACP + Malonyl-acyl-carrierprotein- → CO2 + 3-oxohexadecanoyl-acp + ACP  (cytosol)
   Genes: JASUZV010000005_1_31 or JASUZV010000016_1_11 or JASUZV010000016_1_15 or JASUZV010000016_1_16
   KEGG R04968; MetaNetX MNXR109257

37. fatty-acyl-ACP hydrolase, EC 3.1.2.14
   H2O + Myristoyl-ACP → H+ + ACP + Myristic acid  (cytosol)
   KEGG R08159; MetaNetX MNXR111736

38. Tetradecanoyl-[acyl-carrier protein]:malonyl-CoA C-acyltransferase(decarboxylating, oxoacyl- and enoyl-reducing and thioester-hydrolysing), EC 1.3.1.10, 1.3.1.104, 1.3.1.39
   H+ + NADPH + (2E)-Tetradecenoyl-[acp] → NADP + Myristoyl-ACP  (cytosol)
   Genes: JASUZV010000005_1_31 or JASUZV010000016_1_13
   KEGG R04967; MetaNetX MNXR109256

39. Acyl-[acyl-carrier-protein]:malonyl-[acyl-carrier-protein] C-acyltransferase (decarboxylating), EC 2.3.1.180
   H+ + Malonyl-acyl-carrierprotein- + Acetyl-ACP → CO2 + Acetoacetyl-ACP + ACP  (cytosol)
   Genes: JASUZV010000005_1_31 or JASUZV010000016_1_11 or JASUZV010000016_1_15 or JASUZV010000016_1_16
   KEGG R04355; MetaNetX MNXR100912

40. Dodecanoyl-[acyl-carrier protein]: malonyl-CoA C-acyltransferase(decarboxylating, oxoacyl- and enoyl-reducing and thioester-hydrolysing), EC 1.3.1.10, 1.3.1.104, 1.3.1.39
   H+ + NADPH + (2E)-Dodecenoyl-[acp] → NADP + Dodecanoyl-ACP  (cytosol)
   Genes: JASUZV010000005_1_31 or JASUZV010000016_1_13
   KEGG R04725; MetaNetX MNXR109081

41. acyl-[acyl-carrier-protein]:NAD+ oxidoreductase, EC 1.3.1.9
   H+ + NADH + trans-2,3-Dehydroacyl-[acyl-carrier protein] → NAD + Acyl-[acyl-carrier protein]  (cytosol)
   Genes: JASUZV010000016_1_13
   KEGG R01403; MetaNetX MNXR106970

42. Acyl-[acyl-carrier protein]:NADP+ oxidoreductase (A-specific), EC 1.3.1.10, 1.3.1.104, 1.3.1.39
   H+ + NADPH + trans-2,3-Dehydroacyl-[acyl-carrier protein] → NADP + Acyl-[acyl-carrier protein]  (cytosol)
   Genes: JASUZV010000016_1_13
   KEGG R01404; MetaNetX MNXR106971

43. (3R)-3-Hydroxypalmitoyl-[acyl-carrier protein] hydro-lyase, EC 4.2.1.59
   R-3-hydroxypalmitoyl-acyl-carrierprotein- ⇌ H2O + 2-Hexadecenoyl-[acyl-carrier protein]  (cytosol)
   Genes: JASUZV010000016_1_18

44. rxn07579, EC 1.3.1.9
   H+ + NADH + (2E)-Octadecenoyl-[acp] → NAD + Stearoyl-[acyl-carrier protein]  (cytosol)
   Genes: JASUZV010000016_1_13
   KEGG R07765; MetaNetX MNXR111353

45. RXN-9548, EC 3.1.2.14
   H2O + Stearoyl-[acyl-carrier protein] → H+ + ACP + ocdca  (cytosol)

46. 3-hydroxyacyl-[acyl-carrier-protein] dehydratase (n-C12:1), EC 4.2.1.59
   (R)-3-hydroxy-cis-dodec-5-enoyl-[acyl-carrier protein] → H2O + trans-3-cis-5-dodecenoyl-[acyl-carrier protein]  (cytosol)
   Genes: JASUZV010000016_1_18

47. enoyl-[acyl-carrier-protein] reductase (NADH) (n-C12:1), EC 1.3.1.9
   H+ + NADH + trans-3-cis-5-dodecenoyl-[acyl-carrier protein] ⇌ NAD + cis-dodec-5-enoyl-[acyl-carrier protein]  (cytosol)
   Genes: JASUZV010000016_1_13

48. enoyl-[acyl-carrier-protein] reductase (NADPH) (n-C12:1), EC 1.3.1.10, 1.3.1.104, 1.3.1.39
   H+ + NADPH + trans-3-cis-5-dodecenoyl-[acyl-carrier protein] ⇌ NADP + cis-dodec-5-enoyl-[acyl-carrier protein]  (cytosol)
   Genes: JASUZV010000016_1_13

49. 3-hydroxyacyl-[acyl-carrier-protein] dehydratase (n-C14:1), EC 4.2.1.59
   (R)-3-hydroxy-cis-myristol-7-eoyl-[acyl-carrier protein] → H2O + trans-3-cis-7-myristoleoyl-[acyl-carrier protein]  (cytosol)
   Genes: JASUZV010000016_1_18

50. enoyl-[acyl-carrier-protein] reductase (NADH) (n-C14:1), EC 1.3.1.9
   H+ + NADH + trans-3-cis-7-myristoleoyl-[acyl-carrier protein] ⇌ NAD + Tetradecenoyl-ACP  (cytosol)
   Genes: JASUZV010000016_1_13

51. enoyl-[acyl-carrier-protein] reductase (NADPH) (n-C14:1), EC 1.3.1.10, 1.3.1.104, 1.3.1.39
   H+ + NADPH + trans-3-cis-7-myristoleoyl-[acyl-carrier protein] ⇌ NADP + Tetradecenoyl-ACP  (cytosol)
   Genes: JASUZV010000016_1_13

52. 3-hydroxyacyl-[acyl-carrier-protein] dehydratase (n-C16:1), EC 4.2.1.59
   (R)-3-hydroxy-cis-palm-9-eoyl-[acyl-carrier protein] → H2O + trans-3-cis-9-palmitoleoyl-[acyl-carrier protein]  (cytosol)
   Genes: JASUZV010000016_1_18

53. enoyl-[acyl-carrier-protein] reductase (NADH) (n-C16:1), EC 1.3.1.9
   H+ + NADH + trans-3-cis-9-palmitoleoyl-[acyl-carrier protein] ⇌ NAD + Hexadecenoyl-ACP  (cytosol)
   Genes: JASUZV010000016_1_13

54. enoyl-[acyl-carrier-protein] reductase (NADPH) (n-C16:1), EC 1.3.1.10, 1.3.1.104, 1.3.1.39
   H+ + NADPH + trans-3-cis-9-palmitoleoyl-[acyl-carrier protein] ⇌ NADP + Hexadecenoyl-ACP  (cytosol)
   Genes: JASUZV010000016_1_13

55. 3-hydroxyacyl-[acyl-carrier-protein] dehydratase (n-C18:0), EC 4.2.1.59
   R-3-Hydroxyoctadecanoyl-acyl-carrierprotein- → H2O + trans-octadec-2-enoyl-[acyl-carrier protein]  (cytosol)
   Genes: JASUZV010000016_1_18
   KEGG R07764; MetaNetX MNXR94883

56. 3-hydroxyacyl-[acyl-carrier-protein] dehydratase (n-C18:1), EC 4.2.1.59
   (R)-3-hydroxy-cis-vacc-11-enoyl-[acyl-carrier protein] → H2O + trans-3-cis-11-vacceoyl-[acyl-carrier protein]  (cytosol)
   Genes: JASUZV010000016_1_18

57. enoyl-[acyl-carrier-protein] reductase (NADH) (n-C18:1), EC 1.3.1.9
   H+ + NADH + trans-3-cis-11-vacceoyl-[acyl-carrier protein] ⇌ NAD + Octadecenoyl-ACP  (cytosol)
   Genes: JASUZV010000016_1_13

58. enoyl-[acyl-carrier-protein] reductase (NADPH) (n-C18:1), EC 1.3.1.10, 1.3.1.104, 1.3.1.39
   H+ + NADPH + trans-3-cis-11-vacceoyl-[acyl-carrier protein] ⇌ NADP + Octadecenoyl-ACP  (cytosol)
   Genes: JASUZV010000016_1_13

59. fatty-acyl-ACP hydrolase, EC 3.1.2.14
   H2O + Octadecanoyl-ACP → H+ + ACP + ocdca  (cytosol)